One subsystem of Reference model reut, a genome-scale metabolic model of Cupriavidus necator H16: 29 reactions and 48 genes.

reaction | equation | compartment | EC | gene rule | PMID
benzoylformate carboxy-lyase | 4-Hydroxybenzaldehyde + CO2 → 4-Hydroxyphenylglyoxylate + H+ | cytosol | 4.1.1.7 | H16_A1113 | -
anthranilate 1,2-dioxygenase | Anthranilate + 1.25 Oxygen + Nicotinamide adenine dinucleotide -reduced + 3 H+ → CO2 + Ammonium + Catechol + NAD+ + 0.5 H2O | cytosol | 1.14.12.1 | - | -
catechol 2,3-dioxygenase | Catechol + Oxygen → 2-Hydroxymuconate semialdehyde + H+ | cytosol | 1.13.11.2 | H16_B0546 | -
2-hydroxymuconic semialdehyde dehydrogenase | NAD+ + H2O + 2-Hydroxymuconate semialdehyde → 2-Hydroxymuconate + Nicotinamide adenine dinucleotide -reduced + 2 H+ | cytosol | 1.2.1.32 | H16_B0547 | -
4-oxalocrotonate tautomerase | 2-Hydroxymuconate → (Z)-5-Oxohex-2-enedioate | cytosol | 5.3.2.- | (H16_A2763) or (H16_A3184) or (H16_B0550) | -
phenylacrylic acid decarboxylase | H+ + (Z)-5-Oxohex-2-enedioate + H2O → CO2 + 4-Hydroxy-2-oxopentanoate | cytosol | 4.1.1.- | H16_B2447 | -
4-oxalocrotonate decarboxylase | H+ + (Z)-5-Oxohex-2-enedioate → 2-Oxopent-4-enoate + CO2 | cytosol | 4.1.1.77 | H16_B0549 | -
catechol 1,2-dioxygenase | Catechol + Oxygen → 2 H+ + cis,cis-Muconate | cytosol | 1.13.11.1 | (H16_A1964) or (H16_B0968) | -
muconate cycloisomerase | cis,cis-Muconate + H+ ⇌ (S)-5-Oxo-2,5-dihydrofuran-2-acetate | cytosol | 5.5.1.1 | (H16_B0536) or (H16_A1966) | -
muconolactone Disomerase | (S)-5-Oxo-2,5-dihydrofuran-2-acetate ⇌ 2-Oxo-2,3-dihydrofuran-5-acetate | cytosol | 5.3.3.4 | (H16_B1584) or (H16_A1967) | -
3-oxoadipate enollactonase | H2O + 2-Oxo-2,3-dihydrofuran-5-acetate → H+ + 3-Oxoadipate | cytosol | 3.1.1.24 | (H16_B1583) or (H16_A1968) or (H16_A0147) | -
3-oxoadipate CoAtransferase | Succinyl-CoA + 3-Oxoadipate → Succinate + 3-Oxoadipyl-CoA | cytosol | 2.8.3.6 | (H16_B0198) or (H16_B0199) | -
3-oxoadipyl-CoA thiolase | CoA + 3-Oxoadipyl-CoA → Acetyl-CoA + Succinyl-CoA | cytosol | 2.3.1.16 | (H16_A0462) or (H16_B0200) or (H16_A1290) | -
4-carboxymuconolacto ne decarboxylase | H+ + gamma-Carboxymuconolactone ⇌ 2-Oxo-2,3-dihydrofuran-5-acetate + CO2 | cytosol | 4.1.1.44 | (H16_B2288) or (H16_A0535) | -
maleylacetate reductase | H+ + Nicotinamide adenine dinucleotide phosphate -reduced + 2-Maleylacetate → NADP+ + 3-Oxoadipate | cytosol | 1.3.1.32 | (H16_A1786) or (H16_B0970) | -
muconate cycloisomerase | 4-Carboxy-2-hydroxymuconate semialdehyde → 2-Hydroxy-2-hydropyrone-4,6-dicarboxylate | cytosol | 5.5.1.1 | (H16_B0536) or (H16_A1966) | -
catechol 2,3-dioxygenase | Oxygen + 3-Sulfocatechol + H2O → 2 H+ + Sulfite + 2-Hydroxymuconate | cytosol | 1.13.11.2 | H16_B0546 | -
benzaldehyde dehydrogenase (NAD) | H2O + 4-Hydroxybenzaldehyde + NAD+ ⇌ 2 H+ + 4-Hydroxybenzoate + Nicotinamide adenine dinucleotide -reduced | cytosol | 1.2.1.28 | H16_A1772 | -
p-hydroxybenzoate 3-monooxygenase | H+ + Nicotinamide adenine dinucleotide phosphate -reduced + 4-Hydroxybenzoate + Oxygen → H2O + 3,4-Dihydroxybenzoate + NADP+ | cytosol | 1.14.13.2 | H16_B2286 | -
protocatechuate 3,4-dioxygenase | 2 H+ + Oxygen + Nicotinamide adenine dinucleotide -reduced + 3,4-Dihydroxybenzoate → Benzene-1,2,4-triol + H2O + CO2 + NAD+ | cytosol | 1.13.11.- | (H16_B0757) or (H16_B1109) or (H16_B1420) or (H16_B0223) or (H16_B1836) or (H16_A0633) | -
protocatechuate 3,4-dioxygenase | 3,4-Dihydroxybenzoate + Oxygen → 3-Carboxy-cis,cis-muconate + 2 H+ | cytosol | 1.13.11.3 | (H16_B2290 and H16_B2291) or (H16_B0795) | -
3-carboxy-cis,cismuconate cycloisomerase | 3-Carboxy-cis,cis-muconate + H+ ⇌ gamma-Carboxymuconolactone | cytosol | 5.5.1.2 | (H16_B2289) or (H16_A2422) | -
protocatechuate 3,4-dioxygenase | 3,4-Dihydroxybenzoate + 2 H+ + Nicotinamide adenine dinucleotide phosphate -reduced + Oxygen → Benzene-1,2,4-triol + NADP+ + CO2 + H2O | cytosol | 1.13.11.- | (H16_B0757) or (H16_B1109) or (H16_B1420) or (H16_B0223) or (H16_B1836) or (H16_A0633) | -
3-hydroxybenzoate,NA DH:oxygen oxidoreductase | Oxygen + H+ + Nicotinamide adenine dinucleotide -reduced + 3-Hydroxybenzoate → 2,5-Dihydroxybenzoate + NAD+ + H2O | cytosol | 1.14.13.24 | - | -
maleylacetate reductase | 2-Maleylacetate + H+ + Nicotinamide adenine dinucleotide -reduced → NAD+ + 3-Oxoadipate | cytosol | 1.3.1.32 | (H16_A1786) or (H16_B0970) | -
acyl dehydratase | H2O + 4-Carboxy-2-hydroxymuconate semialdehyde → 4-Carboxy-4-hydroxy-2-oxoadipate | cytosol | 4.2.1.- | (H16_A1070) or (H16_B0359) or (H16_A1069) or (H16_A2151) or (H16_A1289) or (H16_A3307) or (H16_B0706) | -
acyl dehydratase | 4-Carboxy-2-oxo-4-pentanoate + H2O → Parapyruvate | cytosol | 4.2.1.- | (H16_A1070) or (H16_B0359) or (H16_A1069) or (H16_A2151) or (H16_A1289) or (H16_A3307) or (H16_B0706) | -
5-carboxymethyl-2-hydroxymuconate isomerase | 4-Carboxy-2-hydroxyhexa-2,4-dienedioate ⇌ (E)-4-Oxobut-1-ene-1,2,4-tricarboxylate | cytosol | 5.3.3.10 | (H16_B1250) or (H16_A0624) | -
protocatechuate 3,4-dioxygenase | Oxygen + Gallate → 2-Pyrone-4,6-dicarboxylate + H+ + H2O | cytosol | 1.13.11.3 | (H16_B2290 and H16_B2291) or (H16_B0795) | -

Genes: H16_A1113, H16_B0757, H16_B1109, H16_B1420, H16_B0223, H16_B1836, H16_A0633, H16_B0198, H16_B0199, H16_B2289, H16_A2422, H16_B2447, H16_B1584, H16_A1967, H16_B0549, H16_B1583, H16_A1968, H16_A0147, H16_A1786, H16_B0970, H16_B0536, H16_A1966, H16_B0546, H16_B2286, H16_A1772, H16_B2288, H16_A0535, H16_A1070, H16_B0359, H16_A1069, H16_A2151, H16_A1289, H16_A3307, H16_B0706, H16_A0462, H16_B0200, H16_A1290, H16_B1250, H16_A0624, H16_B2290, H16_B2291, H16_B0795, H16_B0547, H16_A2763, H16_A3184, H16_B0550, H16_A1964, H16_B0968

Subsystem: Benzoate degradation via Hydroxylation